One subsystem of ecoli_k12-draft (kshitijtandon/fisabio-gapseq-workshop), a genome-scale metabolic model of an organism or community that the file does not name: 15 reactions and 6 genes.

1. 3-Hydroxypropionyl-CoA hydro-lyase, EC 4.2.1.17
   3-Hydroxypropanoyl-CoA <-> H2O + Acrylyl-CoA  (cytosol)
   Genes: (NP_415911.1 or NP_415912.1) and (NP_416843.1 or NP_418288.1)

2. rxn02260, EC 3.1.2.4
   H2O + 3-Hydroxypropanoyl-CoA -> 2 H+ + CoA + Hydracrylic acid  (cytosol)
   Genes: NP_415911.1

3. 3-hydroxypropanoate:NAD+ oxidoreductase, EC 1.1.1.59
   NAD + Hydracrylic acid <-> H+ + NADH + 3-Oxopropanoate  (cytosol)
   Genes: NP_414845.1

4. 3-Oxopropanoate:NAD+ oxidoreductase (decarboxylating, CoA-acetylating), EC 1.2.1.18
   NAD + CoA + 3-Oxopropanoate -> CO2 + NADH + Acetyl-CoA  (cytosol)
   Genes: NP_415903.4

5. 3-Oxopropanoate:NADP+ oxidoreductase (decarboxylating, CoA-acetylating), EC 1.2.1.18
   NADP + CoA + 3-Oxopropanoate -> CO2 + NADPH + Acetyl-CoA  (cytosol)
   Genes: NP_415903.4

6. 3-oxopropanoate:NADP+ oxidoreductase (CoA-malonylating), EC 1.2.1.18
   NADP + CoA + 3-Oxopropanoate <-> H+ + NADPH + Malonyl-CoA  (cytosol)
   Genes: NP_415903.4

7. rxn02261, EC 3.1.2.4
   H2O + 3-Hydroxypropanoyl-CoA -> 2 H+ + CoA + Hydracrylic acid  (cytosol)
   Genes: NP_415911.1

8. 3-Hydroxy-2-methylpropanoyl-CoA hydrolase, EC 3.1.2.4
   H2O + 3-Hydroxyisobutyryl-CoA -> 2 H+ + CoA + 3-Hydroxyisobutyrate  (cytosol)
   Genes: NP_415911.1

9. (S)-3-Hydroxyisobutyryl-CoA hydrolase, EC 3.1.2.4
   H2O + (S)-3-Hydroxyisobutyryl-CoA -> H+ + CoA + 3-Hydroxyisobutyrate  (cytosol)
   Genes: NP_415911.1

10. acyl-CoA oxidase (octadecanoyl-CoA), peroxisomal, EC 1.3.3.6
   H+ + O2 + strcoa -> H2O2 + (2E)-Octadecenoyl-CoA  (cytosol)

11. acyl-CoA oxidase (hexadecanoyl-CoA), peroxisomal, EC 1.3.3.6
   O2 + Palmitoyl-CoA -> H2O2 + (2E)-Hexadecenoyl-CoA  (cytosol)

12. acyl-CoA oxidase, EC 1.3.3.6
   O2 + Myristoyl-CoA -> H2O2 + (2E)-Tetradecenoyl-CoA  (cytosol)

13. acyl-CoA oxidase (dodecanoyl-CoA), peroxisomal, EC 1.3.3.6
   O2 + Lauroyl-CoA -> H2O2 + (2E)-Dodecenoyl-CoA  (cytosol)

14. acyl-CoA oxidase (decanoyl-CoA), peroxisomal, EC 1.3.3.6
   O2 + Decanoyl-CoA -> H2O2 + (2E)-Decenoyl-CoA  (cytosol)

15. 3-Hydroxy-2-methylpropanoyl-CoA hydrolase, EC 3.1.2.4
   H2O + 3-Hydroxyisobutyryl-CoA -> 2 H+ + CoA + (2R)-3-hydroxy-2-methylpropanoate  (cytosol)
   Genes: NP_415911.1

Subsystem: propanoyl-CoA degradation II